# Carbon metabolism - Cohnella sp. LGH
KEGG pathway cohl01200
Organism: Cohnella sp. LGH (Prokaryotes > Bacteria > Bacilli > Cohnella)
Projected from a reference pathway through KEGG orthologs, so not all of it need apply to this organism.
Only part of this genome's gene assignments is listed here.
Class: Pathway map

[Glycolysis (Embden-Meyerhof pathway), glucose => pyruvate (module M00001, complete in this genome)]
Step 1: alpha-D-Glucose => alpha-D-Glucose 6-phosphate. ATP + alpha-D-Glucose <=> ADP + alpha-D-Glucose 6-phosphate (R01786, EC 2.7.1.2). Catalysed by glucokinase: J4772_05275, J4772_07015, J4772_28900.
Step 2: alpha-D-Glucose 6-phosphate <=> D-Fructose 6-phosphate (R13199, EC 5.3.1.9). Catalysed by glucose-6-phosphate isomerase: J4772_09035.
Step 3: D-Fructose 6-phosphate => D-Fructose 1,6-bisphosphate. ATP + D-Fructose 6-phosphate <=> ADP + D-Fructose 1,6-bisphosphate (R00756, EC 2.7.1.11). Catalysed by 6-phosphofructokinase 1: pfkA (J4772_06225).
Step 4: D-Fructose 1,6-bisphosphate <=> Glycerone phosphate + D-Glyceraldehyde 3-phosphate (R01068, EC 4.1.2.13). Catalysed by fructose-bisphosphate aldolase, class II: fba (J4772_03070).
Step 5: Glycerone phosphate <=> D-Glyceraldehyde 3-phosphate. D-Glyceraldehyde 3-phosphate <=> Glycerone phosphate (R01015, EC 5.3.1.1). Catalysed by triosephosphate isomerase (TIM): J4772_32080.
Step 6: D-Glyceraldehyde 3-phosphate <=> 3-Phospho-D-glyceroyl phosphate. D-Glyceraldehyde 3-phosphate + Orthophosphate + NAD+ <=> 3-Phospho-D-glyceroyl phosphate + NADH + H+ (R01061, EC 1.2.1.12). Catalysed by glyceraldehyde 3-phosphate dehydrogenase (phosphorylating): gap (J4772_32090).
Step 7: 3-Phospho-D-glyceroyl phosphate <=> 3-Phospho-D-glycerate. Reaction R01512.
Step 8: 3-Phospho-D-glycerate <=> 2-Phospho-D-glycerate. 2-Phospho-D-glycerate <=> 3-Phospho-D-glycerate (R01518, EC 5.4.2.12). Catalysed by 2,3-bisphosphoglycerate-independent phosphoglycerate mutase: apgM (J4772_05250).
Step 9: 2-Phospho-D-glycerate <=> Phosphoenolpyruvate. 2-Phospho-D-glycerate <=> Phosphoenolpyruvate + H2O (R00658, EC 4.2.1.11). Catalysed by enolase 1/2/3: eno (J4772_24965), eno (J4772_32070).
Step 10: Phosphoenolpyruvate => Pyruvate. ATP + Pyruvate <=> ADP + Phosphoenolpyruvate (R00200, EC 2.7.1.40). Catalysed by pyruvate kinase: pyk (J4772_19675).

[Citrate cycle, second carbon oxidation, 2-oxoglutarate => oxaloacetate (module M00011, complete in this genome)]
Step 1: 2-Oxoglutarate + Enzyme N6-(lipoyl)lysine => [Dihydrolipoyllysine-residue succinyltransferase] S-succinyldihydrolipoyllysine. Reaction R00621 then R03316 or R01700.
Step 2: [Dihydrolipoyllysine-residue succinyltransferase] S-succinyldihydrolipoyllysine => Succinyl-CoA + Enzyme N6-(dihydrolipoyl)lysine. Succinyl-CoA + Enzyme N6-(dihydrolipoyl)lysine <=> CoA + [Dihydrolipoyllysine-residue succinyltransferase] S-succinyldihydrolipoyllysine (R02570, EC 2.3.1.61). Catalysed by 2-oxoglutarate dehydrogenase E2 component (dihydrolipoamide succinyltransferase): odhB (J4772_04030).
Step 3: Enzyme N6-(dihydrolipoyl)lysine => Enzyme N6-(lipoyl)lysine. Enzyme N6-(dihydrolipoyl)lysine + NAD+ <=> Enzyme N6-(lipoyl)lysine + NADH + H+ (R07618, EC 1.8.1.4). Catalysed by dihydrolipoyl dehydrogenase: lpdA (J4772_10350), lpdA (J4772_12305).
Step 4: Succinyl-CoA <=> Succinate. ATP + Succinate + CoA <=> ADP + Orthophosphate + Succinyl-CoA (R00405, EC 6.2.1.5). Catalysed by succinyl-CoA synthetase alpha subunit: sucD (J4772_16680); succinyl-CoA synthetase beta subunit: sucC (J4772_16685).
Step 5: Succinate <=> Fumarate. Quinone + Succinate <=> Hydroquinone + Fumarate (R02164, EC 1.3.5.1). Catalysed by succinate dehydrogenase flavoprotein subunit: sdhA (J4772_20060); succinate dehydrogenase iron-sulfur subunit: sdhB (J4772_20055).
Step 6: Fumarate <=> (S)-Malate. (S)-Malate <=> Fumarate + H2O (R01082, EC 4.2.1.2). Catalysed by fumarate hydratase, class II: fumC (J4772_13975).
Step 7: (S)-Malate <=> Oxaloacetate. (S)-Malate + NAD+ <=> Oxaloacetate + NADH + H+ (R00342, EC 1.1.1.37). Catalysed by malate dehydrogenase: mdh (J4772_19640).

[Citrate cycle, first carbon oxidation, oxaloacetate => 2-oxoglutarate (module M00010, complete in this genome)]
Step 1: Oxaloacetate + Acetyl-CoA <=> Citrate. Citrate + CoA <=> Acetyl-CoA + H2O + Oxaloacetate (R00351, EC 2.3.3.5). Catalysed by 2-methylcitrate synthase: citZ (J4772_19650).
Step 2: Citrate => Isocitrate. Citrate <=> cis-Aconitate + H2O (R01325, EC 4.2.1.3). Catalysed by aconitate hydratase A / 2-methylisocitrate dehydratase: acnA (J4772_27335). Then: Isocitrate <=> cis-Aconitate + H2O (R01900, EC 4.2.1.3). Catalysed by aconitate hydratase A / 2-methylisocitrate dehydratase: acnA. Alternatively: Citrate <=> Isocitrate (R01324, EC 4.2.1.3). Catalysed by aconitate hydratase A / 2-methylisocitrate dehydratase: acnA.
Step 3: Isocitrate => 2-Oxoglutarate. Isocitrate + NADP+ <=> Oxalosuccinate + NADPH + H+ (R01899, EC 1.1.1.42). Catalysed by isocitrate dehydrogenase: icd (J4772_19645). Then: Oxalosuccinate <=> 2-Oxoglutarate + CO2 (R00268, EC 1.1.1.42). Catalysed by isocitrate dehydrogenase: icd. Alternatively: Isocitrate + NADP+ <=> 2-Oxoglutarate + CO2 + NADPH + H+ (R00267, EC 1.1.1.42). Catalysed by isocitrate dehydrogenase: icd.

[Pentose phosphate pathway, non-oxidative phase, fructose-6P => ribose-5P (module M00007, complete in this genome)]
Step 1: D-Fructose 6-phosphate + D-Glyceraldehyde 3-phosphate <=> D-Erythrose 4-phosphate + D-Xylulose 5-phosphate. Reaction R01067.
Step 2: D-Erythrose 4-phosphate + D-Fructose 6-phosphate <=> Sedoheptulose 7-phosphate + D-Glyceraldehyde 3-phosphate. Sedoheptulose 7-phosphate + D-Glyceraldehyde 3-phosphate <=> D-Erythrose 4-phosphate + D-Fructose 6-phosphate (R08575, EC 2.2.1.2). Catalysed by transaldolase: fsa (J4772_14640).
Step 3: Sedoheptulose 7-phosphate + D-Glyceraldehyde 3-phosphate <=> D-Ribose 5-phosphate + D-Xylulose 5-phosphate. Reaction R01641.
Step 4: D-Xylulose 5-phosphate <=> D-Ribulose 5-phosphate. D-Ribulose 5-phosphate <=> D-Xylulose 5-phosphate (R01529, EC 5.1.3.1). Catalysed by ribulose-phosphate 3-epimerase: rpe (J4772_08160).
Step 5: D-Ribulose 5-phosphate <=> D-Ribose 5-phosphate. D-Ribose 5-phosphate <=> D-Ribulose 5-phosphate (R01056, EC 5.3.1.6). Catalysed by ribose 5-phosphate isomerase A: rpiA (J4772_34645).

[Cysteine biosynthesis, serine => cysteine (module M00021, complete in this genome)]
Step 1: L-Serine => O-Acetyl-L-serine. L-Serine + Acetyl-CoA <=> O-Acetyl-L-serine + CoA (R00586, EC 2.3.1.30). Catalysed by serine O-acetyltransferase: cysE (J4772_32645).
Step 2: O-Acetyl-L-serine + Hydrogen sulfide => L-Cysteine. O-Acetyl-L-serine + Hydrogen sulfide <=> L-Cysteine + Acetate (R00897, EC 2.5.1.47). Catalysed by cysteine synthase: cysK (J4772_00775), cysK (J4772_08075).

[Reductive pentose phosphate cycle (Calvin cycle) (module M00165, partly present)]
Step 1: CO2 + D-Ribulose 1,5-bisphosphate => 3-Phospho-D-glycerate. Reaction R00024.
Step 2: 3-Phospho-D-glycerate <=> 3-Phospho-D-glyceroyl phosphate. Reaction R01512.
Step 3: 3-Phospho-D-glyceroyl phosphate <=> D-Glyceraldehyde 3-phosphate. Reaction R01061 (gap), as in step 6 of module M00001.
Step 4: D-Glyceraldehyde 3-phosphate <=> Glycerone phosphate. Reaction R01015 (J4772_32080), as in step 5 of module M00001.
Step 5: D-Glyceraldehyde 3-phosphate + Glycerone phosphate <=> D-Fructose 1,6-bisphosphate. Reaction R01068 (fba), as in step 4 of module M00001.
Step 6: D-Fructose 1,6-bisphosphate => D-Fructose 6-phosphate. D-Fructose 1,6-bisphosphate + H2O <=> D-Fructose 6-phosphate + Orthophosphate (R00762, EC 3.1.3.11). Catalysed by fructose-1,6-bisphosphatase II: glpX (J4772_12515).
Step 7: D-Fructose 6-phosphate + D-Glyceraldehyde 3-phosphate <=> D-Erythrose 4-phosphate + D-Xylulose 5-phosphate. Reaction R01067.
Step 8: D-Erythrose 4-phosphate + Glycerone phosphate => Sedoheptulose 1,7-bisphosphate. Sedoheptulose 1,7-bisphosphate <=> Glycerone phosphate + D-Erythrose 4-phosphate (R01829, EC 4.1.2.13). Catalysed by fructose-bisphosphate aldolase, class II: fba.
Step 9: From the product of step 7: D-Erythrose 4-phosphate + D-Fructose 6-phosphate <=> Sedoheptulose 7-phosphate + D-Glyceraldehyde 3-phosphate. Reaction R08575 (fsa), as in step 2 of module M00007.
Step 10: From the product of step 8: Sedoheptulose 1,7-bisphosphate => Sedoheptulose 7-phosphate. Reaction R01845.
Step 11: Sedoheptulose 7-phosphate + D-Glyceraldehyde 3-phosphate <=> D-Ribose 5-phosphate + D-Xylulose 5-phosphate. Reaction R01641.
Step 12: D-Ribose 5-phosphate <=> D-Ribulose 5-phosphate. Reaction R01056 (rpiA), as in step 5 of module M00007.
Step 13: From the product of step 11: D-Xylulose 5-phosphate <=> D-Ribulose 5-phosphate. Reaction R01529 (rpe), as in step 4 of module M00007.
Step 14: D-Ribulose 5-phosphate => D-Ribulose 1,5-bisphosphate. Reaction R01523.

[Pentose phosphate pathway (Pentose phosphate cycle) (module M00004, partly present)]
Step 1: beta-D-Glucose 6-phosphate => D-Glucono-1,5-lactone 6-phosphate. Reaction R02736 or R10907.
Step 2: D-Glucono-1,5-lactone 6-phosphate => 6-Phospho-D-gluconate. D-Glucono-1,5-lactone 6-phosphate + H2O <=> 6-Phospho-D-gluconate (R02035, EC 3.1.1.31). Catalysed by 6-phosphogluconolactonase: J4772_00690.
Step 3: 6-Phospho-D-gluconate => D-Ribulose 5-phosphate. 6-Phospho-D-gluconate + NADP+ <=> D-Ribulose 5-phosphate + CO2 + NADPH + H+ (R01528, EC 1.1.1.44). Catalysed by 6-phosphogluconate dehydrogenase: gndA (J4772_14635), gndA (J4772_17335). Alternatively: 6-Phospho-D-gluconate + NAD+ <=> D-Ribulose 5-phosphate + CO2 + NADH + H+ (R10221, EC 1.1.1.343). Catalysed by 6-phosphogluconate dehydrogenase: gndA.
Step 4: D-Ribulose 5-phosphate <=> D-Xylulose 5-phosphate. Reaction R01529 (rpe), as in step 4 of module M00007.
Step 5: From the product of step 3: D-Ribulose 5-phosphate <=> D-Ribose 5-phosphate. Reaction R01056 (rpiA), as in step 5 of module M00007.
Step 6: D-Ribose 5-phosphate + D-Xylulose 5-phosphate <=> Sedoheptulose 7-phosphate + D-Glyceraldehyde 3-phosphate. Reaction R01641.
Step 7: Sedoheptulose 7-phosphate + D-Glyceraldehyde 3-phosphate <=> D-Erythrose 4-phosphate + D-Fructose 6-phosphate. Reaction R08575 (fsa), as in step 2 of module M00007.
Step 8: D-Erythrose 4-phosphate + D-Xylulose 5-phosphate <=> D-Fructose 6-phosphate + D-Glyceraldehyde 3-phosphate. Reaction R01067.
Step 9: D-Fructose 6-phosphate <=> alpha-D-Glucose 6-phosphate. Reaction R13199 (J4772_09035), as in step 2 of module M00001.
Step 10: alpha-D-Glucose 6-phosphate <=> beta-D-Glucose 6-phosphate (R02739, EC 5.3.1.9). Catalysed by glucose-6-phosphate isomerase: J4772_09035.

[Further reactions]
Acetyl-CoA => Malonyl-CoA. ATP + Acetyl-CoA + HCO3- <=> ADP + Orthophosphate + Malonyl-CoA (R00742, EC 6.4.1.2). Catalysed by acetyl-CoA carboxylase, biotin carboxylase subunit: accC (J4772_10245); acetyl-CoA carboxylase biotin carboxyl carrier protein: accB (J4772_10240).
Phosphoenolpyruvate => Oxaloacetate. Orthophosphate + Oxaloacetate <=> H2O + Phosphoenolpyruvate + CO2 (R00345, EC 4.1.1.31). Catalysed by phosphoenolpyruvate carboxylase: ppc (J4772_03385).
Glycine => Ammonia. Glycine + Tetrahydrofolate + NAD+ <=> 5,10-Methylenetetrahydrofolate + Ammonia + CO2 + NADH + H+ (R01221, EC 1.4.1.27). Catalysed by glycine cleavage system P protein (glycine dehydrogenase) subunit 1: gcvPA (J4772_29465); dihydrolipoyl dehydrogenase: lpdA.
Acetate => Acetyl-CoA. ATP + Acetate + CoA <=> AMP + Diphosphate + Acetyl-CoA (R00235, EC 6.2.1.1). Catalysed by acetyl-CoA synthetase: acsA (J4772_17245).
10-Formyltetrahydrofolate => 5,10-Methenyltetrahydrofolate. 5,10-Methenyltetrahydrofolate + H2O <=> 10-Formyltetrahydrofolate + H+ (R01655, EC 3.5.4.9). Catalysed by methylenetetrahydrofolate dehydrogenase (NADP+) / methenyltetrahydrofolate cyclohydrolase: folD (J4772_10270).
5,10-Methenyltetrahydrofolate => 5,10-Methylenetetrahydrofolate. 5,10-Methylenetetrahydrofolate + NADP+ <=> 5,10-Methenyltetrahydrofolate + NADPH (R01220, EC 1.5.1.5). Catalysed by methylenetetrahydrofolate dehydrogenase (NADP+) / methenyltetrahydrofolate cyclohydrolase: folD.
3-Oxopropanoate => Acetyl-CoA. 3-Oxopropanoate + CoA + NAD+ <=> Acetyl-CoA + CO2 + NADH + H+ (R00705, EC 1.2.1.18, 1.2.1.27). Catalysed by malonate-semialdehyde dehydrogenase (acetylating) / methylmalonate-semialdehyde dehydrogenase: J4772_35160.
3-Oxopropanoate => Acetyl-CoA. 3-Oxopropanoate + CoA + NADP+ <=> Acetyl-CoA + CO2 + NADPH + H+ (R00706, EC 1.2.1.18). Catalysed by malonate-semialdehyde dehydrogenase (acetylating) / methylmalonate-semialdehyde dehydrogenase: J4772_35160.
D-arabino-Hex-3-ulose 6-phosphate <=> D-Fructose 6-phosphate (R05339, EC 5.3.1.27). Catalysed by 6-phospho-3-hexuloisomerase: hxlB (J4772_25970).
Glycine + Lipoylprotein <=> [Protein]-S8-aminomethyldihydrolipoyllysine + CO2 (R03425, EC 1.4.4.2). Catalysed by glycine cleavage system P protein (glycine dehydrogenase) subunit 1: gcvPA.
Dihydrolipoylprotein => Lipoylprotein. Dihydrolipoylprotein + NAD+ <=> Lipoylprotein + NADH + H+ (R03815, EC 1.8.1.4). Catalysed by dihydrolipoyl dehydrogenase: lpdA.
3-Phosphonooxypyruvate => O-Phospho-L-serine. O-Phospho-L-serine + 2-Oxoglutarate <=> 3-Phosphonooxypyruvate + L-Glutamate (R04173, EC 2.6.1.52). Catalysed by phosphoserine aminotransferase: serC (J4772_07820), serC (J4772_31005).
(Z)-But-2-ene-1,2,3-tricarboxylate <=> (2S,3R)-3-Hydroxybutane-1,2,3-tricarboxylate. (2S,3R)-3-Hydroxybutane-1,2,3-tricarboxylate <=> (Z)-But-2-ene-1,2,3-tricarboxylate + H2O (R04425, EC 4.2.1.99). Catalysed by aconitate hydratase A / 2-methylisocitrate dehydratase: acnA.
Pyruvate => Acetyl-CoA. Pyruvate + CoA + NAD+ <=> Acetyl-CoA + CO2 + NADH + H+ (R00209, EC 1.2.1.104). Catalysed by pyruvate dehydrogenase E1 component subunit alpha: pdhA (J4772_12290); dihydrolipoyl dehydrogenase: lpdA; pyruvate dehydrogenase E2 component (dihydrolipoyllysine-residue acetyltransferase): J4772_12300.
(S)-3-Hydroxybutanoyl-CoA <=> Acetoacetyl-CoA. (S)-3-Hydroxybutanoyl-CoA + NADP+ <=> Acetoacetyl-CoA + NADPH + H+ (R01976, EC 1.1.1.157). Catalysed by 3-hydroxybutyryl-CoA dehydrogenase: J4772_11180.
2-Oxoglutarate => Succinyl-CoA. 2-Oxoglutarate + CoA + NAD+ <=> Succinyl-CoA + CO2 + NADH + H+ (R08549, EC 1.2.1.105). Catalysed by dihydrolipoyl dehydrogenase: lpdA; 2-oxoglutarate dehydrogenase E2 component (dihydrolipoamide succinyltransferase): odhB.
alpha-D-Glucose 6-phosphate <=> beta-D-Fructose 6-phosphate (R02740, EC 5.3.1.9). Catalysed by glucose-6-phosphate isomerase: J4772_09035.
L-Serine => Ammonia + Pyruvate. L-Serine <=> Pyruvate + Ammonia (R00220, EC 4.3.1.17, 4.3.1.19). Catalysed by L-serine dehydratase: sdaAA (J4772_19420), sdaAB (J4772_19425); threonine dehydratase: ilvA (J4772_29930).

[Modules complete in this genome]
Cysteine biosynthesis, serine => cysteine (M00021)
Formaldehyde assimilation, ribulose monophosphate pathway (M00345)
Citrate cycle, first carbon oxidation, oxaloacetate => 2-oxoglutarate (M00010)
Citrate cycle, second carbon oxidation, 2-oxoglutarate => oxaloacetate (M00011)
Glycolysis, core module involving three-carbon compounds (M00002)
Glycolysis (Embden-Meyerhof pathway), glucose => pyruvate (M00001)
Pentose phosphate pathway, non-oxidative phase, fructose-6P => ribose-5P (M00007)
Pentose phosphate pathway, archaea, fructose-6P => ribose-5P (M00580)
CAM (Crassulacean acid metabolism), dark (M00168)
